Pathway: Metabolic pathways - Staphylococcus aureus subsp. aureus JH1 (MRSA/VSSA) (part 2 of 6)
KEGG pathway sah01100
Organism: Staphylococcus aureus subsp. aureus JH1 (MRSA/VSSA) (Prokaryotes > Bacteria > Bacilli > Staphylococcus)
Derived from the reference map by orthology, which does not show that the pathway is active here.

[Riboflavin biosynthesis, plants and bacteria, GTP => riboflavin/FMN/FAD (module M00125, complete in this genome)]
6. 5-Amino-6-(1-D-ribitylamino)uracil + L-3,4-Dihydroxybutan-2-one 4-phosphate <=> 6,7-Dimethyl-8-(D-ribityl)lumazine. 5-Amino-6-(1-D-ribitylamino)uracil + L-3,4-Dihydroxybutan-2-one 4-phosphate <=> 6,7-Dimethyl-8-(D-ribityl)lumazine + 2 H2O + Orthophosphate (R04457, EC 2.5.1.78). Catalysed by 6,7-dimethyl-8-ribityllumazine synthase: SaurJH1_1855.
7. 6,7-Dimethyl-8-(D-ribityl)lumazine <=> Riboflavin. 2 6,7-Dimethyl-8-(D-ribityl)lumazine <=> Riboflavin + 5-Amino-6-(1-D-ribitylamino)uracil (R00066, EC 2.5.1.9). Catalysed by riboflavin synthase: SaurJH1_1857.
8. Riboflavin <=> FMN. ATP + Riboflavin <=> ADP + FMN (R00549, EC 2.7.1.26). Catalysed by riboflavin kinase / FMN adenylyltransferase: SaurJH1_1358.
9. FMN <=> FAD. ATP + FMN <=> Diphosphate + FAD (R00161, EC 2.7.7.2). Catalysed by riboflavin kinase / FMN adenylyltransferase: SaurJH1_1358.

[Gluconeogenesis, oxaloacetate => fructose-6P (module M00003, complete in this genome)]
1. Oxaloacetate <=> Phosphoenolpyruvate. ATP + Oxaloacetate <=> ADP + Phosphoenolpyruvate + CO2 (R00341, EC 4.1.1.49). Catalysed by phosphoenolpyruvate carboxykinase (ATP): SaurJH1_1878.
2. Phosphoenolpyruvate <=> 2-Phospho-D-glycerate. Reaction R00658 (SaurJH1_0817), as in step 9 of module M00001.
3. 2-Phospho-D-glycerate <=> 3-Phospho-D-glycerate. Reaction R01518 (SaurJH1_0435, SaurJH1_2490, SaurJH1_0816), as in step 8 of module M00001.
4. 3-Phospho-D-glycerate <=> 3-Phospho-D-glyceroyl phosphate. Reaction R01512 (SaurJH1_0814), as in step 7 of module M00001.
5. 3-Phospho-D-glyceroyl phosphate <=> D-Glyceraldehyde 3-phosphate. Reaction R01061 (SaurJH1_0813, SaurJH1_1778), as in step 6 of module M00001. Alternatively: Reaction R01063 (SaurJH1_1778), as in step 6 of module M00001.
6. D-Glyceraldehyde 3-phosphate <=> Glycerone phosphate. Reaction R01015 (SaurJH1_0815), as in step 5 of module M00001.
7. Glycerone phosphate + D-Glyceraldehyde 3-phosphate <=> D-Fructose 1,6-bisphosphate. Reaction R01068 (SaurJH1_2682, SaurJH1_2199), as in step 4 of module M00001.
8. D-Fructose 1,6-bisphosphate <=> D-Fructose 6-phosphate. D-Fructose 1,6-bisphosphate + H2O <=> D-Fructose 6-phosphate + Orthophosphate (R00762, EC 3.1.3.11). Catalysed by fructose-1,6-bisphosphatase III: SaurJH1_2591.

[Menaquinone biosynthesis, chorismate (+ polyprenyl-PP) => menaquinol (module M00116, complete in this genome)]
1. Chorismate <=> Isochorismate (R01717, EC 5.4.4.2). Catalysed by menaquinone-specific isochorismate synthase: SaurJH1_1124.
2. Isochorismate <=> 2-Succinyl-5-enolpyruvyl-6-hydroxy-3-cyclohexene-1-carboxylate. Isochorismate + 2-Oxoglutarate <=> 2-Succinyl-5-enolpyruvyl-6-hydroxy-3-cyclohexene-1-carboxylate + CO2 (R08165, EC 2.2.1.9). Catalysed by 2-succinyl-5-enolpyruvyl-6-hydroxy-3-cyclohexene-1-carboxylate synthase: SaurJH1_1125.
3. 2-Succinyl-5-enolpyruvyl-6-hydroxy-3-cyclohexene-1-carboxylate <=> (1R,6R)-6-Hydroxy-2-succinylcyclohexa-2,4-diene-1-carboxylate. 2-Succinyl-5-enolpyruvyl-6-hydroxy-3-cyclohexene-1-carboxylate <=> (1R,6R)-6-Hydroxy-2-succinylcyclohexa-2,4-diene-1-carboxylate + Pyruvate (R08166, EC 4.2.99.20). Catalysed by 2-succinyl-6-hydroxy-2,4-cyclohexadiene-1-carboxylate synthase: SaurJH1_1126.
4. (1R,6R)-6-Hydroxy-2-succinylcyclohexa-2,4-diene-1-carboxylate <=> 2-Succinylbenzoate. 2-Succinylbenzoate + H2O <=> (1R,6R)-6-Hydroxy-2-succinylcyclohexa-2,4-diene-1-carboxylate (R04031, EC 4.2.1.113). Catalysed by o-succinylbenzoate synthase: SaurJH1_1882.
5. 2-Succinylbenzoate <=> 2-Succinylbenzoyl-CoA. ATP + 2-Succinylbenzoate + CoA <=> AMP + Diphosphate + 2-Succinylbenzoyl-CoA (R04030, EC 6.2.1.26). Catalysed by o-succinylbenzoate---CoA ligase: SaurJH1_1883.
6. 2-Succinylbenzoyl-CoA <=> 1,4-Dihydroxy-2-naphthoyl-CoA. 2-Succinylbenzoyl-CoA <=> 1,4-Dihydroxy-2-naphthoyl-CoA + H2O (R07263, EC 4.1.3.36). Catalysed by naphthoate synthase: SaurJH1_1127.
7. 1,4-Dihydroxy-2-naphthoyl-CoA <=> 1,4-Dihydroxy-2-naphthoate. 1,4-Dihydroxy-2-naphthoyl-CoA + H2O <=> 1,4-Dihydroxy-2-naphthoate + CoA (R07262, EC 3.1.2.28). Catalysed by 1,4-dihydroxy-2-naphthoyl-CoA hydrolase: SaurJH1_0963.
8. 1,4-Dihydroxy-2-naphthoate + all-trans-Polyprenyl diphosphate <=> Demethylmenaquinol. all-trans-Polyprenyl diphosphate + 1,4-Dihydroxy-2-naphthoate <=> Demethylmenaquinol + Diphosphate + CO2 (R10757, EC 2.5.1.74). Catalysed by 1,4-dihydroxy-2-naphthoate polyprenyltransferase: SaurJH1_1123.
9. Demethylmenaquinol <=> Menaquinol. Demethylmenaquinol + S-Adenosyl-L-methionine <=> Menaquinol + S-Adenosyl-L-homocysteine (R09736, EC 2.1.1.163). Catalysed by demethylmenaquinone methyltransferase / 2-methoxy-6-polyprenyl-1,4-benzoquinol methylase: SaurJH1_1558.

[Heme biosynthesis, bacteria, glutamyl-tRNA => coproporphyrin III => heme (module M00926, complete in this genome)]
1. L-Glutamyl-tRNA(Glu) <=> (S)-4-Amino-5-oxopentanoate. L-Glutamyl-tRNA(Glu) + NADPH + H+ <=> (S)-4-Amino-5-oxopentanoate + tRNA(Glu) + NADP+ (R04109, EC 1.2.1.70). Catalysed by glutamyl-tRNA reductase: SaurJH1_1764.
2. (S)-4-Amino-5-oxopentanoate <=> 5-Aminolevulinate. 5-Aminolevulinate <=> (S)-4-Amino-5-oxopentanoate (R02272, EC 5.4.3.8). Catalysed by glutamate-1-semialdehyde 2,1-aminomutase: SaurJH1_1759, SaurJH1_1952.
3. 5-Aminolevulinate <=> Porphobilinogen. 2 5-Aminolevulinate <=> Porphobilinogen + 2 H2O (R00036, EC 4.2.1.24). Catalysed by porphobilinogen synthase: SaurJH1_1760.
4. Porphobilinogen <=> Hydroxymethylbilane. 4 Porphobilinogen + H2O <=> Hydroxymethylbilane + 4 Ammonia (R00084, EC 2.5.1.61). Catalysed by hydroxymethylbilane synthase: SaurJH1_1762.
5. Hydroxymethylbilane <=> Uroporphyrinogen III. Hydroxymethylbilane <=> Uroporphyrinogen III + H2O (R03165, EC 4.2.1.75). Catalysed by uroporphyrinogen-III synthase: SaurJH1_1761.
6. Uroporphyrinogen III <=> Coproporphyrinogen III. Uroporphyrinogen III <=> Coproporphyrinogen III + 4 CO2 (R03197, EC 4.1.1.37). Catalysed by uroporphyrinogen decarboxylase: SaurJH1_1921.
7. Coproporphyrinogen III <=> Coproporphyrin III. Coproporphyrinogen III + 3 Oxygen <=> Coproporphyrin III + 3 Hydrogen peroxide (R04178, EC 1.3.3.15). Catalysed by protoporphyrinogen/coproporphyrinogen III oxidase: SaurJH1_1919.
8. Coproporphyrin III <=> Fe-coproporphyrin III. Fe-coproporphyrin III + 2 H+ <=> Coproporphyrin III + Fe2+ (R11329, EC 4.99.1.9). Catalysed by protoporphyrin/coproporphyrin ferrochelatase: SaurJH1_1920.
9. Fe-coproporphyrin III <=> Heme. Fe-coproporphyrin III + 2 Hydrogen peroxide <=> Heme + 2 CO2 + 4 H2O (R11522, EC 1.3.98.5). Catalysed by hydrogen peroxide-dependent heme synthase: SaurJH1_0625.

[Deoxyribonucleotide biosynthesis, ADP/GDP/CDP/UDP => dATP/dGTP/dCTP/dUTP (module M00053, complete in this genome)]
1. ADP <=> dADP. dADP + Thioredoxin disulfide + H2O <=> Thioredoxin + ADP (R02017, EC 1.17.4.1). Catalysed by ribonucleoside-diphosphate reductase alpha chain: SaurJH1_0772; ribonucleoside-diphosphate reductase beta chain: SaurJH1_0773.
2. dADP <=> dATP. ATP + dADP <=> ADP + dATP (R01137, EC 2.7.4.6). Catalysed by nucleoside-diphosphate kinase: SaurJH1_1556.
3. New starting compound: GDP <=> dGDP. dGDP + Thioredoxin disulfide + H2O <=> GDP + Thioredoxin (R02019, EC 1.17.4.1). Catalysed by ribonucleoside-diphosphate reductase alpha chain: SaurJH1_0772; ribonucleoside-diphosphate reductase beta chain: SaurJH1_0773.
4. dGDP <=> dGTP. ATP + dGDP <=> ADP + dGTP (R01857, EC 2.7.4.6). Catalysed by nucleoside-diphosphate kinase: SaurJH1_1556.
5. New starting compound: CDP <=> dCDP. dCDP + Thioredoxin disulfide + H2O <=> Thioredoxin + CDP (R02024, EC 1.17.4.1). Catalysed by ribonucleoside-diphosphate reductase alpha chain: SaurJH1_0772; ribonucleoside-diphosphate reductase beta chain: SaurJH1_0773.
6. dCDP <=> dCTP. ATP + dCDP <=> ADP + dCTP (R02326, EC 2.7.4.6). Catalysed by nucleoside-diphosphate kinase: SaurJH1_1556.
7. New starting compound: UDP <=> dUDP. dUDP + Thioredoxin disulfide + H2O <=> Thioredoxin + UDP (R02018, EC 1.17.4.1). Catalysed by ribonucleoside-diphosphate reductase alpha chain: SaurJH1_0772; ribonucleoside-diphosphate reductase beta chain: SaurJH1_0773.
8. dUDP <=> dUTP. ATP + dUDP <=> ADP + dUTP (R02331, EC 2.7.4.6). Catalysed by nucleoside-diphosphate kinase: SaurJH1_1556.

[PreQ1 biosynthesis, GTP => 7-Aminomethyl-7-deazaguanine (module M00988, complete in this genome)]
1. GTP <=> Formamidopyrimidine nucleoside triphosphate. Reaction R00428 (SaurJH1_0603), as in step 1 of module M00126.
2. Formamidopyrimidine nucleoside triphosphate <=> 2,5-Diaminopyrimidine nucleoside triphosphate. Reaction R05046 (SaurJH1_0603), as in step 2 of module M00126.
3. 2,5-Diaminopyrimidine nucleoside triphosphate <=> 2,5-Diamino-6-(5'-triphosphoryl-3',4'-trihydroxy-2'-oxopentyl)-amino-4-oxopyrimidine. Reaction R05048 (SaurJH1_0603), as in step 3 of module M00126.
4. 2,5-Diamino-6-(5'-triphosphoryl-3',4'-trihydroxy-2'-oxopentyl)-amino-4-oxopyrimidine <=> 7,8-Dihydroneopterin 3'-triphosphate. Reaction R04639 (SaurJH1_0603), as in step 4 of module M00126.
5. 7,8-Dihydroneopterin 3'-triphosphate <=> 6-Carboxy-5,6,7,8-tetrahydropterin. 7,8-Dihydroneopterin 3'-triphosphate + H2O <=> 6-Carboxy-5,6,7,8-tetrahydropterin + Acetaldehyde + Triphosphate (R09959, EC 4.1.2.50). Catalysed by 6-pyruvoyltetrahydropterin/6-carboxytetrahydropterin synthase: SaurJH1_0751.
6. 6-Carboxy-5,6,7,8-tetrahydropterin <=> 7-Carboxy-7-carbaguanine. 6-Carboxy-5,6,7,8-tetrahydropterin <=> 7-Carboxy-7-carbaguanine + Ammonia (R10002, EC 4.3.99.3). Catalysed by 7-carboxy-7-deazaguanine synthase: SaurJH1_0750.
7. 7-Carboxy-7-carbaguanine <=> 7-Cyano-7-carbaguanine. 2 ATP + Ammonia + 7-Carboxy-7-carbaguanine <=> 2 AMP + 2 Diphosphate + 7-Cyano-7-carbaguanine (R09978, EC 6.3.4.20). Catalysed by 7-cyano-7-deazaguanine synthase: SaurJH1_0752.
8. 7-Cyano-7-carbaguanine <=> 7-Aminomethyl-7-carbaguanine. 7-Aminomethyl-7-carbaguanine + 2 NADP+ <=> 7-Cyano-7-carbaguanine + 2 NADPH + 2 H+ (R07605, EC 1.7.1.13). Catalysed by 7-cyano-7-deazaguanine reductase: SaurJH1_0769.

[Shikimate pathway, phosphoenolpyruvate + erythrose-4P => chorismate (module M00022, complete in this genome)]
1. Phosphoenolpyruvate + D-Erythrose 4-phosphate <=> 2-Dehydro-3-deoxy-D-arabino-heptonate 7-phosphate. Phosphoenolpyruvate + D-Erythrose 4-phosphate + H2O <=> 2-Dehydro-3-deoxy-D-arabino-heptonate 7-phosphate + Orthophosphate (R01826, EC 2.5.1.54). Catalysed by 3-deoxy-7-phosphoheptulonate synthase / chorismate mutase: SaurJH1_1827.
2. 2-Dehydro-3-deoxy-D-arabino-heptonate 7-phosphate <=> 3-Dehydroquinate. 2-Dehydro-3-deoxy-D-arabino-heptonate 7-phosphate <=> 3-Dehydroquinate + Orthophosphate (R03083, EC 4.2.3.4). Catalysed by 3-dehydroquinate synthase: SaurJH1_1553.
3. 3-Dehydroquinate <=> 3-Dehydroshikimate. 3-Dehydroquinate <=> 3-Dehydroshikimate + H2O (R03084, EC 4.2.1.10). Catalysed by 3-dehydroquinate dehydratase I: SaurJH1_0845.
4. 3-Dehydroshikimate <=> Shikimate. Shikimate + NADP+ <=> 3-Dehydroshikimate + NADPH + H+ (R02413, EC 1.1.1.25). Catalysed by shikimate dehydrogenase: SaurJH1_1688.
5. Shikimate <=> Shikimate 3-phosphate. ATP + Shikimate <=> ADP + Shikimate 3-phosphate (R02412, EC 2.7.1.71). Catalysed by shikimate kinase: SaurJH1_1629.
6. Shikimate 3-phosphate <=> 5-O-(1-Carboxyvinyl)-3-phosphoshikimate. Phosphoenolpyruvate + Shikimate 3-phosphate <=> Orthophosphate + 5-O-(1-Carboxyvinyl)-3-phosphoshikimate (R03460, EC 2.5.1.19). Catalysed by 3-phosphoshikimate 1-carboxyvinyltransferase: SaurJH1_1552.
7. 5-O-(1-Carboxyvinyl)-3-phosphoshikimate <=> Chorismate. 5-O-(1-Carboxyvinyl)-3-phosphoshikimate <=> Chorismate + Orthophosphate (R01714, EC 4.2.3.5). Catalysed by chorismate synthase: SaurJH1_1554.

[Staphyloferrin B biosynthesis, L-serine => staphyloferrin B (module M00875, complete in this genome)]
1. L-Serine <=> O-Phospho-L-serine. ATP + L-Serine <=> ADP + O-Phospho-L-serine (R12344, EC 2.7.1.225). Catalysed by L-serine kinase (ATP) / ParB family transcriptional regulator, heme-responsive regulator: SaurJH1_0115.
2. O-Phospho-L-serine <=> N-[(2S)-2-Amino-2-carboxyethyl]-L-glutamate. O-Phospho-L-serine + L-Glutamate <=> N-[(2S)-2-Amino-2-carboxyethyl]-L-glutamate + Orthophosphate (R11705, EC 2.5.1.140). Catalysed by N-(2-amino-2-carboxyethyl)-L-glutamate synthase: SaurJH1_0107.
3. N-[(2S)-2-Amino-2-carboxyethyl]-L-glutamate <=> L-2,3-Diaminopropanoate. N-[(2S)-2-Amino-2-carboxyethyl]-L-glutamate + NAD+ + H2O <=> 2-Oxoglutarate + L-2,3-Diaminopropanoate + NADH + H+ (R11655, EC 1.5.1.51). Catalysed by N-[(2S)-2-amino-2-carboxyethyl]-L-glutamate dehydrogenase: SaurJH1_0108.
4. L-2,3-Diaminopropanoate + Citrate <=> 2-[(L-Alanin-3-ylcarbamoyl)methyl]-2-hydroxybutanedioate. ATP + L-2,3-Diaminopropanoate + Citrate <=> AMP + Diphosphate + 2-[(L-Alanin-3-ylcarbamoyl)methyl]-2-hydroxybutanedioate (R12308, EC 6.3.2.54). Catalysed by L-2,3-diaminopropanoate---citrate ligase: SaurJH1_0111.
5. 2-[(L-Alanin-3-ylcarbamoyl)methyl]-2-hydroxybutanedioate <=> 2-[(2-Aminoethylcarbamoyl)methyl]-2-hydroxybutanedioate. 2-[(L-Alanin-3-ylcarbamoyl)methyl]-2-hydroxybutanedioate <=> 2-[(2-Aminoethylcarbamoyl)methyl]-2-hydroxybutanedioate + CO2 (R12309, EC 4.1.1.117). Catalysed by 2-[(L-alanin-3-ylcarbamoyl)methyl]-2-hydroxybutanedioate decarboxylase: SaurJH1_0114.
6. 2-[(2-Aminoethylcarbamoyl)methyl]-2-hydroxybutanedioate <=> 2-[(L-Alanin-3-ylcarbamoyl)methyl]-3-(2-aminoethylcarbamoyl)-2-hydroxypropanoate. ATP + 2-[(2-Aminoethylcarbamoyl)methyl]-2-hydroxybutanedioate + L-2,3-Diaminopropanoate <=> AMP + Diphosphate + 2-[(L-Alanin-3-ylcarbamoyl)methyl]-3-(2-aminoethylcarbamoyl)-2-hydroxypropanoate (R12311, EC 6.3.2.55). Catalysed by 2-[(L-alanin-3-ylcarbamoyl)methyl]-3-(2-aminoethylcarbamoyl)-2-hydroxypropanoate/diaminobutyryl-citryl-ethanolamine synthase: SaurJH1_0112.
7. 2-[(L-Alanin-3-ylcarbamoyl)methyl]-3-(2-aminoethylcarbamoyl)-2-hydroxypropanoate <=> Staphyloferrin B. ATP + 2-[(L-Alanin-3-ylcarbamoyl)methyl]-3-(2-aminoethylcarbamoyl)-2-hydroxypropanoate + 2-Oxoglutarate <=> AMP + Diphosphate + Staphyloferrin B (R12312, EC 6.3.2.56). Catalysed by staphyloferrin B/achromobactin synthase: SaurJH1_0109.

[UDP-MurNAc biosynthesis, Fru-6P => UDP-MurNAc (module M00995, complete in this genome)]
1. D-Fructose 6-phosphate <=> D-Glucosamine 6-phosphate. L-Glutamine + D-Fructose 6-phosphate <=> L-Glutamate + D-Glucosamine 6-phosphate (R00768, EC 2.6.1.16). Catalysed by glutamine---fructose-6-phosphate transaminase (isomerizing): SaurJH1_2225.
2. D-Glucosamine 6-phosphate <=> alpha-D-Glucosamine 1-phosphate. alpha-D-Glucosamine 1-phosphate <=> D-Glucosamine 6-phosphate (R02060, EC 5.4.2.10). Catalysed by phosphoglucosamine mutase: SaurJH1_2231.
3. alpha-D-Glucosamine 1-phosphate <=> N-Acetyl-alpha-D-glucosamine 1-phosphate. Acetyl-CoA + alpha-D-Glucosamine 1-phosphate <=> CoA + N-Acetyl-alpha-D-glucosamine 1-phosphate (R05332, EC 2.3.1.157). Catalysed by bifunctional UDP-N-acetylglucosamine pyrophosphorylase / glucosamine-1-phosphate N-acetyltransferase: SaurJH1_0534.
4. N-Acetyl-alpha-D-glucosamine 1-phosphate <=> UDP-N-acetyl-alpha-D-glucosamine. UTP + N-Acetyl-alpha-D-glucosamine 1-phosphate <=> Diphosphate + UDP-N-acetyl-alpha-D-glucosamine (R00416, EC 2.7.7.23). Catalysed by bifunctional UDP-N-acetylglucosamine pyrophosphorylase / glucosamine-1-phosphate N-acetyltransferase: SaurJH1_0534.
5. UDP-N-acetyl-alpha-D-glucosamine <=> UDP-N-acetyl-3-(1-carboxyvinyl)-D-glucosamine. Phosphoenolpyruvate + UDP-N-acetyl-alpha-D-glucosamine <=> UDP-N-acetyl-3-(1-carboxyvinyl)-D-glucosamine + Orthophosphate (R00660, EC 2.5.1.7). Catalysed by UDP-N-acetylglucosamine 1-carboxyvinyltransferase: SaurJH1_2174, SaurJH1_2198.
6. UDP-N-acetyl-3-(1-carboxyvinyl)-D-glucosamine <=> UDP-N-acetylmuramate. UDP-N-acetylmuramate + NAD+ <=> UDP-N-acetyl-3-(1-carboxyvinyl)-D-glucosamine + NADH + H+ (R03191, EC 1.3.1.98). Catalysed by UDP-N-acetylmuramate dehydrogenase: SaurJH1_0779. Alternatively: UDP-N-acetylmuramate + NADP+ <=> UDP-N-acetyl-3-(1-carboxyvinyl)-D-glucosamine + NADPH + H+ (R03192, EC 1.3.1.98). Catalysed by UDP-N-acetylmuramate dehydrogenase: SaurJH1_0779.

[Tryptophan biosynthesis, chorismate => tryptophan (module M00023, complete in this genome)]
1. Chorismate <=> Anthranilate. Chorismate + Ammonia <=> Anthranilate + Pyruvate + H2O (R00985, EC 4.1.3.27). Catalysed by anthranilate synthase component I: SaurJH1_1457; anthranilate synthase component II: SaurJH1_1458. Alternatively: Chorismate + L-Glutamine <=> Anthranilate + Pyruvate + L-Glutamate (R00986, EC 4.1.3.27). Catalysed by anthranilate synthase component I: SaurJH1_1457; anthranilate synthase component II: SaurJH1_1458.
2. Anthranilate <=> N-(5-Phospho-D-ribosyl)anthranilate. N-(5-Phospho-D-ribosyl)anthranilate + Diphosphate <=> Anthranilate + 5-Phospho-alpha-D-ribose 1-diphosphate (R01073, EC 2.4.2.18). Catalysed by anthranilate phosphoribosyltransferase: SaurJH1_1459.
3. N-(5-Phospho-D-ribosyl)anthranilate <=> 1-(2-Carboxyphenylamino)-1-deoxy-D-ribulose 5-phosphate (R03509, EC 5.3.1.24). Catalysed by phosphoribosylanthranilate isomerase: SaurJH1_1461.
4. 1-(2-Carboxyphenylamino)-1-deoxy-D-ribulose 5-phosphate <=> Indoleglycerol phosphate. 1-(2-Carboxyphenylamino)-1-deoxy-D-ribulose 5-phosphate <=> Indoleglycerol phosphate + CO2 + H2O (R03508, EC 4.1.1.48). Catalysed by indole-3-glycerol phosphate synthase: SaurJH1_1460.
5. Indoleglycerol phosphate <=> L-Tryptophan. L-Serine + Indoleglycerol phosphate <=> L-Tryptophan + D-Glyceraldehyde 3-phosphate + H2O (R02722, EC 4.2.1.20). Catalysed by tryptophan synthase alpha chain: SaurJH1_1463; tryptophan synthase beta chain: SaurJH1_1462.

[Pyrimidine deoxyribonucleotide biosynthesis, UDP => dTTP (module M00938, complete in this genome)]
1. UDP <=> dUDP. Reaction R02018 (SaurJH1_0772, SaurJH1_0773), as in step 7 of module M00053.
2. dUDP <=> dUTP. Reaction R02331 (SaurJH1_1556), as in step 8 of module M00053.
3. dUTP <=> dUMP. dUTP + H2O <=> dUMP + Diphosphate (R02100, EC 3.6.1.23). Catalysed by dUTP diphosphatase: SaurJH1_0896.
4. dUMP <=> dTMP. dUMP + 5,10-Methylenetetrahydrofolate <=> Dihydrofolate + dTMP (R02101, EC 2.1.1.45). Catalysed by thymidylate synthase: SaurJH1_1516.
5. dTMP <=> dTDP. ATP + dTMP <=> ADP + dTDP (R02094, EC 2.7.4.9). Catalysed by dTMP kinase: SaurJH1_0516.
6. dTDP <=> dTTP. ATP + dTDP <=> ADP + dTTP (R02093, EC 2.7.4.6). Catalysed by nucleoside-diphosphate kinase: SaurJH1_1556.

[Guanine ribonucleotide biosynthesis, IMP => GDP,GTP (module M00050, complete in this genome)]
1. IMP <=> Xanthosine 5'-phosphate. IMP + NAD+ + H2O <=> Xanthosine 5'-phosphate + NADH + H+ (R01130, EC 1.1.1.205). Catalysed by IMP dehydrogenase: SaurJH1_0448.
2. Xanthosine 5'-phosphate <=> GMP. ATP + Xanthosine 5'-phosphate + Ammonia <=> AMP + Diphosphate + GMP (R01230, EC 6.3.5.2). Catalysed by GMP synthase (glutamine-hydrolysing): SaurJH1_0449. Alternatively: ATP + Xanthosine 5'-phosphate + L-Glutamine + H2O <=> AMP + Diphosphate + GMP + L-Glutamate (R01231, EC 6.3.5.2). Catalysed by GMP synthase (glutamine-hydrolysing): SaurJH1_0449.
3. GMP <=> GDP. ATP + GMP <=> ADP + GDP (R00332, EC 2.7.4.8). Catalysed by guanylate kinase: SaurJH1_1293.
4. GDP <=> GTP. ATP + GDP <=> ADP + GTP (R00330, EC 2.7.4.6). Catalysed by nucleoside-diphosphate kinase: SaurJH1_1556.

[Pyrimidine ribonucleotide biosynthesis, UMP => UDP/UTP,CDP/CTP (module M00052, complete in this genome)]
1. UMP <=> UDP. ATP + UMP <=> ADP + UDP (R00158, EC 2.7.4.22). Catalysed by uridylate kinase: SaurJH1_1344.
2. UDP <=> UTP. ATP + UDP <=> ADP + UTP (R00156, EC 2.7.4.6). Catalysed by nucleoside-diphosphate kinase: SaurJH1_1556.
3. UTP <=> CTP. ATP + UTP + Ammonia <=> ADP + Orthophosphate + CTP (R00571, EC 6.3.4.2). Catalysed by CTP synthase: SaurJH1_2201. Alternatively: ATP + UTP + L-Glutamine + H2O <=> ADP + Orthophosphate + CTP + L-Glutamate (R00573, EC 6.3.4.2). Catalysed by CTP synthase: SaurJH1_2201.
4. CTP <=> CDP. ATP + CDP <=> ADP + CTP (R00570, EC 2.7.4.6). Catalysed by nucleoside-diphosphate kinase: SaurJH1_1556.

[Pantothenate biosynthesis, valine/L-aspartate => pantothenate (module M00119, complete in this genome)]
1. L-Valine <=> 3-Methyl-2-oxobutanoic acid. Reaction R01214 (SaurJH1_0591), as in step 5 of module M00019.
2. 3-Methyl-2-oxobutanoic acid <=> 2-Dehydropantoate. 5,10-Methylenetetrahydrofolate + 3-Methyl-2-oxobutanoic acid + H2O <=> Tetrahydrofolate + 2-Dehydropantoate (R01226, EC 2.1.2.11). Catalysed by 3-methyl-2-oxobutanoate hydroxymethyltransferase: SaurJH1_2675.
3. 2-Dehydropantoate <=> (R)-Pantoate. (R)-Pantoate + NADP+ <=> 2-Dehydropantoate + NADPH + H+ (R02472, EC 1.1.1.169). Catalysed by 2-dehydropantoate 2-reductase: SaurJH1_2518, SaurJH1_2676.
4. New starting compound: L-Aspartate <=> beta-Alanine. L-Aspartate <=> beta-Alanine + CO2 (R00489, EC 4.1.1.11). Catalysed by aspartate 1-decarboxylase: SaurJH1_2673.
5. (R)-Pantoate + beta-Alanine <=> Pantothenate. ATP + (R)-Pantoate + beta-Alanine <=> AMP + Diphosphate + Pantothenate (R02473, EC 6.3.2.1). Catalysed by pantoate--beta-alanine ligase: SaurJH1_2674.

[Coenzyme A biosynthesis, pantothenate => CoA (module M00120, complete in this genome)]
1. Pantothenate <=> D-4'-Phosphopantothenate. ATP + Pantothenate <=> ADP + D-4'-Phosphopantothenate (R03018, EC 2.7.1.33). Catalysed by type II pantothenate kinase: SaurJH1_2204.
2. D-4'-Phosphopantothenate <=> (R)-4'-Phosphopantothenoyl-L-cysteine. CTP + D-4'-Phosphopantothenate + L-Cysteine <=> CMP + Diphosphate + (R)-4'-Phosphopantothenoyl-L-cysteine (R04231, EC 6.3.2.5). Catalysed by phosphopantothenoylcysteine decarboxylase / phosphopantothenate---cysteine ligase: SaurJH1_1295.
3. (R)-4'-Phosphopantothenoyl-L-cysteine <=> Pantetheine 4'-phosphate. (R)-4'-Phosphopantothenoyl-L-cysteine <=> Pantetheine 4'-phosphate + CO2 (R03269, EC 4.1.1.36). Catalysed by phosphopantothenoylcysteine decarboxylase / phosphopantothenate---cysteine ligase: SaurJH1_1295.
4. Pantetheine 4'-phosphate <=> Dephospho-CoA. ATP + Pantetheine 4'-phosphate <=> Diphosphate + Dephospho-CoA (R03035, EC 2.7.7.3). Catalysed by pantetheine-phosphate adenylyltransferase: SaurJH1_1206.
5. Dephospho-CoA <=> CoA. ATP + Dephospho-CoA <=> ADP + CoA (R00130, EC 2.7.1.24). Catalysed by dephospho-CoA kinase: SaurJH1_1779.

[Biotin biosynthesis, pimeloyl-ACP/CoA => biotin (module M00123, complete in this genome)]
1. Pimeloyl-[acyl-carrier protein] <=> 8-Amino-7-oxononanoate. Pimeloyl-[acyl-carrier protein] + L-Alanine <=> 8-Amino-7-oxononanoate + Acyl-carrier protein + CO2 (R10124, EC 2.3.1.47). Catalysed by 8-amino-7-oxononanoate synthase: SaurJH1_2498.
2. New starting compound: Pimeloyl-CoA <=> 8-Amino-7-oxononanoate. Pimeloyl-CoA + L-Alanine <=> 8-Amino-7-oxononanoate + CoA + CO2 (R03210, EC 2.3.1.47). Catalysed by 8-amino-7-oxononanoate synthase: SaurJH1_2498.
3. 8-Amino-7-oxononanoate <=> 7,8-Diaminononanoate. S-Adenosyl-L-methionine + 8-Amino-7-oxononanoate <=> S-Adenosyl-4-methylthio-2-oxobutanoate + 7,8-Diaminononanoate (R03231, EC 2.6.1.62). Catalysed by adenosylmethionine---8-amino-7-oxononanoate aminotransferase: SaurJH1_2500.
4. 7,8-Diaminononanoate <=> Dethiobiotin. ATP + 7,8-Diaminononanoate + CO2 <=> ADP + Orthophosphate + Dethiobiotin (R03182, EC 6.3.3.3). Catalysed by dethiobiotin synthetase: SaurJH1_2501.
5. Dethiobiotin <=> Biotin. Dethiobiotin + Sulfur donor + 2 S-Adenosyl-L-methionine + 2 e- + 2 H+ <=> Biotin + 2 L-Methionine + 2 5'-Deoxyadenosine (R01078, EC 2.8.1.6). Catalysed by biotin synthase: SaurJH1_2499.

[Molybdenum cofactor biosynthesis, GTP => molybdenum cofactor (module M00880, complete in this genome)]
1. GTP <=> (8S)-3',8-Cyclo-7,8-dihydroguanosine 5'-triphosphate. GTP + S-Adenosyl-L-methionine + Reduced acceptor <=> (8S)-3',8-Cyclo-7,8-dihydroguanosine 5'-triphosphate + 5'-Deoxyadenosine + L-Methionine + Acceptor (R09394, EC 4.1.99.22). Catalysed by GTP 3',8-cyclase: SaurJH1_2335.
2. (8S)-3',8-Cyclo-7,8-dihydroguanosine 5'-triphosphate <=> Precursor Z. (8S)-3',8-Cyclo-7,8-dihydroguanosine 5'-triphosphate + H2O <=> Precursor Z + Diphosphate (R11372, EC 4.6.1.17). Catalysed by cyclic pyranopterin monophosphate synthase: SaurJH1_2341.
3. Precursor Z <=> Molybdopterin. Precursor Z + 2 Thiocarboxy-[sulfur-carrier protein] <=> Molybdopterin + 2 Sulfur-carrier protein (R09395, EC 2.8.1.12). Catalysed by molybdopterin synthase catalytic subunit: SaurJH1_2338.
4. Molybdopterin <=> Adenylated molybdopterin. ATP + Molybdopterin <=> Diphosphate + Adenylated molybdopterin (R09726, EC 2.7.7.75). Catalysed by molybdopterin adenylyltransferase: SaurJH1_2342.
5. Adenylated molybdopterin <=> Molybdoenzyme molybdenum cofactor. Adenylated molybdopterin + Molybdate <=> Molybdoenzyme molybdenum cofactor + AMP + H2O (R09735, EC 2.10.1.1). Catalysed by molybdopterin molybdotransferase: SaurJH1_2340.

[Staphyloxanthin biosynthesis, bacteria, farnesyl-PP => staphyloxanthin (module M01038, complete in this genome)]
1. trans,trans-Farnesyl diphosphate <=> Presqualene diphosphate. 2 trans,trans-Farnesyl diphosphate <=> Diphosphate + Presqualene diphosphate (R00702, EC 2.5.1.96). Catalysed by 4,4'-diapophytoene synthase: SaurJH1_2638.
2. Presqualene diphosphate <=> 4,4'-Diapophytoene. Presqualene diphosphate <=> 4,4'-Diapophytoene + Diphosphate (R09793, EC 2.5.1.96). Catalysed by 4,4'-diapophytoene synthase: SaurJH1_2638.
3. 4,4'-Diapophytoene <=> 4,4'-Diaponeurosporene. 4,4'-Diapophytoene + 3 FAD <=> 4,4'-Diaponeurosporene + 3 FADH2 (R07653, EC 1.3.8.2). Catalysed by 4,4'-diapophytoene desaturase: SaurJH1_2637.
4. 4,4'-Diaponeurosporene <=> 4,4'-Diaponeurosporen-4-al. 4,4'-Diaponeurosporene + 2 Reduced acceptor + 2 Oxygen <=> 4,4'-Diaponeurosporen-4-al + 2 Acceptor + 3 H2O (R09727, EC 1.14.99.44). Catalysed by diapolycopene oxygenase: SaurJH1_2640.
5. 4,4'-Diaponeurosporen-4-al <=> 4,4'-Diaponeurosporenic acid. 4,4'-Diaponeurosporen-4-al + Reduced acceptor + Oxygen <=> 4,4'-Diaponeurosporenic acid + Acceptor + H2O (R09728, EC 1.2.99.-). Catalysed by 4,4'-diapolycopenoate synthase / 4,4'-diaponeurosporenal dehydrogenase: SaurJH1_2010; diapolycopene oxygenase: SaurJH1_2640.
6. 4,4'-Diaponeurosporenic acid <=> Glucosyl-4,4'-diaponeurosporenoate (R07655, EC 2.4.1.-). Catalysed by 4,4'-diaponeurosporenoate glycosyltransferase: SaurJH1_2639.
7. Glucosyl-4,4'-diaponeurosporenoate <=> Staphyloxanthin (R07656, EC 2.3.1.-). Catalysed by glycosyl-4,4'-diaponeurosporenoate acyltransferase: SaurJH1_2641.

[Adenine ribonucleotide biosynthesis, IMP => ADP,ATP (module M00049, complete in this genome)]
1. IMP <=> N6-(1,2-Dicarboxyethyl)-AMP. GTP + IMP + L-Aspartate <=> GDP + Orthophosphate + N6-(1,2-Dicarboxyethyl)-AMP (R01135, EC 6.3.4.4). Catalysed by adenylosuccinate synthase: SaurJH1_0017.
2. N6-(1,2-Dicarboxyethyl)-AMP <=> AMP. N6-(1,2-Dicarboxyethyl)-AMP <=> Fumarate + AMP (R01083, EC 4.3.2.2). Catalysed by adenylosuccinate lyase: SaurJH1_1997.
3. AMP <=> ADP. ATP + AMP <=> 2 ADP (R00127, EC 2.7.4.3). Catalysed by adenylate kinase: SaurJH1_2297.
4. ADP <=> ATP. ATP + NDP <=> ADP + Nucleoside triphosphate (R00331, EC 2.7.4.6). Catalysed by nucleoside-diphosphate kinase: SaurJH1_1556.

[C1-unit interconversion, prokaryotes (module M00140, complete in this genome)]
1. Tetrahydrofolate <=> 5,10-Methylenetetrahydrofolate. 5,10-Methylenetetrahydrofolate + Glycine + H2O <=> Tetrahydrofolate + L-Serine (R00945, EC 2.1.2.1). Catalysed by glycine hydroxymethyltransferase: SaurJH1_2187.
2. 5,10-Methylenetetrahydrofolate <=> 5,10-Methenyltetrahydrofolate. 5,10-Methylenetetrahydrofolate + NADP+ <=> 5,10-Methenyltetrahydrofolate + NADPH (R01220, EC 1.5.1.5). Catalysed by methylenetetrahydrofolate dehydrogenase (NADP+) / methenyltetrahydrofolate cyclohydrolase: SaurJH1_1145.
3. 5,10-Methenyltetrahydrofolate <=> 10-Formyltetrahydrofolate. 5,10-Methenyltetrahydrofolate + H2O <=> 10-Formyltetrahydrofolate + H+ (R01655, EC 3.5.4.9). Catalysed by methylenetetrahydrofolate dehydrogenase (NADP+) / methenyltetrahydrofolate cyclohydrolase: SaurJH1_1145.
4. 10-Formyltetrahydrofolate <=> Tetrahydrofolate. Tetrahydrofolate + Formate + ATP <=> ADP + Orthophosphate + 10-Formyltetrahydrofolate (R00943, EC 6.3.4.3). Catalysed by formate--tetrahydrofolate ligase: SaurJH1_1822.

[Formaldehyde assimilation, ribulose monophosphate pathway (module M00345, complete in this genome)]
1. D-Ribulose 5-phosphate + Formaldehyde <=> D-arabino-Hex-3-ulose 6-phosphate (R05338, EC 4.1.2.43). Catalysed by 3-hexulose-6-phosphate synthase: SaurJH1_0607, SaurJH1_2812.
2. D-arabino-Hex-3-ulose 6-phosphate <=> D-Fructose 6-phosphate (R05339, EC 5.3.1.27). Catalysed by 6-phospho-3-hexuloisomerase: SaurJH1_0608, SaurJH1_2813.
3. D-Fructose 6-phosphate <=> D-Fructose 1,6-bisphosphate. Reaction R00756 (SaurJH1_1789), as in step 3 of module M00001.
4. D-Fructose 1,6-bisphosphate <=> D-Glyceraldehyde 3-phosphate. Reaction R01068 (SaurJH1_2682, SaurJH1_2199), as in step 4 of module M00001.

[Histidine degradation, histidine => N-formiminoglutamate => glutamate (module M00045, complete in this genome)]
1. L-Histidine <=> Urocanate. L-Histidine <=> Urocanate + Ammonia (R01168, EC 4.3.1.3). Catalysed by histidine ammonia-lyase: SaurJH1_0008.
2. Urocanate <=> 4-Imidazolone-5-propanoate. 4-Imidazolone-5-propanoate <=> Urocanate + H2O (R02914, EC 4.2.1.49). Catalysed by urocanate hydratase: SaurJH1_2399.
3. 4-Imidazolone-5-propanoate <=> N-Formimino-L-glutamate. 4-Imidazolone-5-propanoate + H2O <=> N-Formimino-L-glutamate (R02288, EC 3.5.2.7). Catalysed by imidazolonepropionase: SaurJH1_2398.
4. N-Formimino-L-glutamate <=> N-Formyl-L-glutamate. Reaction R02286. No gene is listed for this step.
5. N-Formyl-L-glutamate <=> L-Glutamate. Reaction R00525. No gene is listed for this step.
Alternative to steps 4-5: N-Formimino-L-glutamate <=> L-Glutamate. N-Formimino-L-glutamate + H2O <=> L-Glutamate + Formamide (R02285, EC 3.5.3.8). Catalysed by formiminoglutamase: SaurJH1_2402.

[Glycine cleavage system (module M00621, complete in this genome)]
1. Glycine + Lipoylprotein <=> [Protein]-S8-aminomethyldihydrolipoyllysine + CO2 (R03425, EC 1.4.4.2). Catalysed by glycine cleavage system P protein (glycine dehydrogenase) subunit 1: SaurJH1_1627; glycine cleavage system P protein (glycine dehydrogenase) subunit 2: SaurJH1_1626.
2. [Protein]-S8-aminomethyldihydrolipoyllysine + Tetrahydrofolate <=> Dihydrolipoylprotein + 5,10-Methylenetetrahydrofolate + Ammonia (R04125, EC 2.1.2.10). Catalysed by glycine cleavage system T protein (aminomethyltransferase): SaurJH1_1628.
3. Dihydrolipoylprotein <=> Lipoylprotein. Dihydrolipoylprotein + NAD+ <=> Lipoylprotein + NADH + H+ (R03815, EC 1.8.1.4). Catalysed by dihydrolipoyl dehydrogenase: SaurJH1_1178, SaurJH1_1610.
4. From the substrate of step 2: Glycine + Tetrahydrofolate <=> Ammonia + 5,10-Methylenetetrahydrofolate. Glycine + Tetrahydrofolate + NAD+ <=> 5,10-Methylenetetrahydrofolate + Ammonia + CO2 + NADH + H+ (R01221, EC 1.4.1.27). Catalysed by glycine cleavage system P protein (glycine dehydrogenase) subunit 1: SaurJH1_1627; glycine cleavage system P protein (glycine dehydrogenase) subunit 2: SaurJH1_1626; dihydrolipoyl dehydrogenase: SaurJH1_1178, SaurJH1_1610; glycine cleavage system T protein (aminomethyltransferase): SaurJH1_1628; glycine cleavage system H protein: SaurJH1_0849.

[Leucine biosynthesis, 2-oxoisovalerate => 2-oxoisocaproate (module M00432, complete in this genome)]
1. 3-Methyl-2-oxobutanoic acid + Acetyl-CoA <=> alpha-Isopropylmalate. alpha-Isopropylmalate + CoA <=> Acetyl-CoA + 3-Methyl-2-oxobutanoic acid + H2O (R01213, EC 2.3.3.13). Catalysed by 2-isopropylmalate synthase: SaurJH1_0995, SaurJH1_2131.
2. alpha-Isopropylmalate => (2R,3S)-3-Isopropylmalate. alpha-Isopropylmalate <=> 2-Isopropylmaleate + H2O (R03968, EC 4.2.1.33). Catalysed by 3-isopropylmalate/(R)-2-methylmalate dehydratase large subunit: SaurJH1_2133; 3-isopropylmalate/(R)-2-methylmalate dehydratase small subunit: SaurJH1_2134. Then: (2R,3S)-3-Isopropylmalate <=> 2-Isopropylmaleate + H2O (R04001, EC 4.2.1.33). Catalysed by 3-isopropylmalate/(R)-2-methylmalate dehydratase large subunit: SaurJH1_2133; 3-isopropylmalate/(R)-2-methylmalate dehydratase small subunit: SaurJH1_2134.
3. (2R,3S)-3-Isopropylmalate <=> 4-Methyl-2-oxopentanoate. (2R,3S)-3-Isopropylmalate + NAD+ <=> (2S)-2-Isopropyl-3-oxosuccinate + NADH + H+ (R04426, EC 1.1.1.85). Catalysed by 3-isopropylmalate dehydrogenase: SaurJH1_2132. Then: 4-Methyl-2-oxopentanoate + CO2 <=> (2S)-2-Isopropyl-3-oxosuccinate (R01652). Non-enzymatic.
